# Folate biosynthesis - Paenibacillus mucilaginosus 3016
KEGG pathway pmq00790
Organism: Paenibacillus mucilaginosus 3016 (Prokaryotes > Bacteria > Bacilli > Paenibacillus)
The steps and any description are KEGG's general ones. This genome's genes are matched to them by orthology.
Class: Metabolism > Metabolism of cofactors and vitamins

Tetrahydrofolate biosynthesis, GTP => THF (module M00126, complete in this genome)
Step 1: GTP => Formamidopyrimidine nucleoside triphosphate. GTP + H2O <=> Formamidopyrimidine nucleoside triphosphate (R00428, EC 3.5.4.16). Catalysed by GTP cyclohydrolase IA: PM3016_484.
Step 2: Formamidopyrimidine nucleoside triphosphate => 2,5-Diaminopyrimidine nucleoside triphosphate. Formamidopyrimidine nucleoside triphosphate + H2O <=> 2,5-Diaminopyrimidine nucleoside triphosphate + Formate (R05046, EC 3.5.4.16). Catalysed by GTP cyclohydrolase IA: PM3016_484.
Step 3: 2,5-Diaminopyrimidine nucleoside triphosphate <=> 2,5-Diamino-6-(5'-triphosphoryl-3',4'-trihydroxy-2'-oxopentyl)-amino-4-oxopyrimidine (R05048, EC 3.5.4.16). Catalysed by GTP cyclohydrolase IA: PM3016_484.
Step 4: 2,5-Diamino-6-(5'-triphosphoryl-3',4'-trihydroxy-2'-oxopentyl)-amino-4-oxopyrimidine => 7,8-Dihydroneopterin 3'-triphosphate. 7,8-Dihydroneopterin 3'-triphosphate + H2O <=> 2,5-Diamino-6-(5'-triphosphoryl-3',4'-trihydroxy-2'-oxopentyl)-amino-4-oxopyrimidine (R04639, EC 3.5.4.16). Catalysed by GTP cyclohydrolase IA: PM3016_484.
Step 5: 7,8-Dihydroneopterin 3'-triphosphate => Dihydroneopterin phosphate. Reaction R04638. No gene is listed for this step.
Step 6: Dihydroneopterin phosphate => 7,8-Dihydroneopterin. Reaction R04621. No gene is listed for this step.
  Alternative to steps 5-6: 7,8-Dihydroneopterin 3'-triphosphate => 7,8-Dihydroneopterin. 7,8-Dihydroneopterin 3'-triphosphate + 3 H2O <=> 7,8-Dihydroneopterin + 3 Orthophosphate (R04620, EC 3.1.3.1). Catalysed by alkaline phosphatase: PM3016_5017; alkaline phosphatase D: PM3016_732.
Step 7: 7,8-Dihydroneopterin => 6-(Hydroxymethyl)-7,8-dihydropterin. 7,8-Dihydroneopterin <=> Glycolaldehyde + 6-(Hydroxymethyl)-7,8-dihydropterin (R03504, EC 4.1.2.25). Catalysed by 7,8-dihydroneopterin aldolase/epimerase/oxygenase: PM3016_7109.
Step 8: 6-(Hydroxymethyl)-7,8-dihydropterin => 6-Hydroxymethyl-7,8-dihydropterin diphosphate. ATP + 6-(Hydroxymethyl)-7,8-dihydropterin <=> AMP + 6-Hydroxymethyl-7,8-dihydropterin diphosphate (R03503, EC 2.7.6.3). Catalysed by 2-amino-4-hydroxy-6-hydroxymethyldihydropteridine diphosphokinase: PM3016_7108.
Step 9: From the product of step 7: 6-(Hydroxymethyl)-7,8-dihydropterin => Dihydropteroate. 6-(Hydroxymethyl)-7,8-dihydropterin + 4-Aminobenzoate <=> Dihydropteroate + H2O (R03066, EC 2.5.1.15). Catalysed by dihydropteroate synthase: PM3016_7110.
Step 10: From the product of step 8: 6-Hydroxymethyl-7,8-dihydropterin diphosphate => Dihydropteroate. 6-Hydroxymethyl-7,8-dihydropterin diphosphate + 4-Aminobenzoate <=> Diphosphate + Dihydropteroate (R03067, EC 2.5.1.15). Catalysed by dihydropteroate synthase: PM3016_7110.
Step 11: Dihydropteroate => Dihydrofolate. ATP + Dihydropteroate + L-Glutamate <=> ADP + Orthophosphate + Dihydrofolate (R02237, EC 6.3.2.12, 6.3.2.17). Catalysed by dihydrofolate synthase / folylpolyglutamate synthase: PM3016_6069.
Step 12: Dihydrofolate <=> Tetrahydrofolate. Tetrahydrofolate + NAD+ <=> Dihydrofolate + NADH + H+ (R00936, EC 1.5.1.3). Catalysed by dihydrofolate reductase: PM3016_849. Alternatively: Tetrahydrofolate + NADP+ <=> Dihydrofolate + NADPH + H+ (R00939, EC 1.5.1.3). Catalysed by dihydrofolate reductase: PM3016_849.

PreQ1 biosynthesis, GTP => 7-Aminomethyl-7-deazaguanine (module M00988, complete in this genome)
Step 1: GTP => Formamidopyrimidine nucleoside triphosphate. Reaction R00428 (PM3016_484), as in step 1 of module M00126.
Step 2: Formamidopyrimidine nucleoside triphosphate => 2,5-Diaminopyrimidine nucleoside triphosphate. Reaction R05046 (PM3016_484), as in step 2 of module M00126.
Step 3: 2,5-Diaminopyrimidine nucleoside triphosphate => 2,5-Diamino-6-(5'-triphosphoryl-3',4'-trihydroxy-2'-oxopentyl)-amino-4-oxopyrimidine. Reaction R05048 (PM3016_484), as in step 3 of module M00126.
Step 4: 2,5-Diamino-6-(5'-triphosphoryl-3',4'-trihydroxy-2'-oxopentyl)-amino-4-oxopyrimidine => 7,8-Dihydroneopterin 3'-triphosphate. Reaction R04639 (PM3016_484), as in step 4 of module M00126.
Step 5: 7,8-Dihydroneopterin 3'-triphosphate => 6-Carboxy-5,6,7,8-tetrahydropterin. 7,8-Dihydroneopterin 3'-triphosphate + H2O <=> 6-Carboxy-5,6,7,8-tetrahydropterin + Acetaldehyde + Triphosphate (R09959, EC 4.1.2.50). Catalysed by 6-pyruvoyltetrahydropterin/6-carboxytetrahydropterin synthase: PM3016_1952.
Step 6: 6-Carboxy-5,6,7,8-tetrahydropterin => 7-Carboxy-7-carbaguanine. 6-Carboxy-5,6,7,8-tetrahydropterin <=> 7-Carboxy-7-carbaguanine + Ammonia (R10002, EC 4.3.99.3). Catalysed by 7-carboxy-7-deazaguanine synthase: PM3016_1953.
Step 7: 7-Carboxy-7-carbaguanine => 7-Cyano-7-carbaguanine. 2 ATP + Ammonia + 7-Carboxy-7-carbaguanine <=> 2 AMP + 2 Diphosphate + 7-Cyano-7-carbaguanine (R09978, EC 6.3.4.20). Catalysed by 7-cyano-7-deazaguanine synthase: PM3016_1954.
Step 8: 7-Cyano-7-carbaguanine => 7-Aminomethyl-7-carbaguanine. 7-Aminomethyl-7-carbaguanine + 2 NADP+ <=> 7-Cyano-7-carbaguanine + 2 NADPH + 2 H+ (R07605, EC 1.7.1.13). Catalysed by 7-cyano-7-deazaguanine reductase: PM3016_6551.

Molybdenum cofactor biosynthesis, GTP => molybdenum cofactor (module M00880, partly present)
Step 1: GTP => (8S)-3',8-Cyclo-7,8-dihydroguanosine 5'-triphosphate. GTP + S-Adenosyl-L-methionine + Reduced acceptor <=> (8S)-3',8-Cyclo-7,8-dihydroguanosine 5'-triphosphate + 5'-Deoxyadenosine + L-Methionine + Acceptor (R09394, EC 4.1.99.22). Catalysed by GTP 3',8-cyclase: PM3016_939.
Step 2: (8S)-3',8-Cyclo-7,8-dihydroguanosine 5'-triphosphate => Precursor Z. (8S)-3',8-Cyclo-7,8-dihydroguanosine 5'-triphosphate + H2O <=> Precursor Z + Diphosphate (R11372, EC 4.6.1.17). Catalysed by cyclic pyranopterin monophosphate synthase: PM3016_532.
Step 3: Precursor Z => Molybdopterin. Precursor Z + 2 Thiocarboxy-[sulfur-carrier protein] <=> Molybdopterin + 2 Sulfur-carrier protein (R09395, EC 2.8.1.12). Catalysed by MoaE-MoaD fusion protein: PM3016_1547.
Step 4: Molybdopterin => Adenylated molybdopterin. ATP + Molybdopterin <=> Diphosphate + Adenylated molybdopterin (R09726, EC 2.7.7.75). Catalysed by molybdopterin adenylyltransferase: PM3016_533.
Step 5: Adenylated molybdopterin => Molybdoenzyme molybdenum cofactor. Reaction R09735. No gene is listed for this step.

Further reactions
  GTP => 2,5-Diamino-6-(5-phospho-D-ribosylamino)pyrimidin-4(3H)-one. GTP + 4 H2O <=> Formate + 2,5-Diamino-6-(5-phospho-D-ribosylamino)pyrimidin-4(3H)-one + 2 Orthophosphate (R00425, EC 3.5.4.25). Catalysed by GTP cyclohydrolase II: PM3016_1748; 3,4-dihydroxy 2-butanone 4-phosphate synthase / GTP cyclohydrolase II: PM3016_2968.
  7,8-Dihydroneopterin 3'-triphosphate => 6-Pyruvoyltetrahydropterin. 7,8-Dihydroneopterin 3'-triphosphate <=> 6-Pyruvoyltetrahydropterin + Triphosphate (R04286, EC 4.2.3.12). Catalysed by 6-pyruvoyltetrahydropterin/6-carboxytetrahydropterin synthase: PM3016_1952.
  7,8-Dihydroneopterin => 7,8-Dihydroxanthopterin. 7,8-Dihydroneopterin + Oxygen <=> 7,8-Dihydroxanthopterin + Formate + Glycolaldehyde (R11037, EC 1.13.11.81). Catalysed by 7,8-dihydroneopterin aldolase/epimerase/oxygenase: PM3016_7109.
  7,8-Dihydroneopterin <=> 7,8-Dihydromonapterin (R11073, EC 5.1.99.8). Catalysed by 7,8-dihydroneopterin aldolase/epimerase/oxygenase: PM3016_7109.
  Dihydrofolate <=> Folate. Dihydrofolate + NAD+ <=> Folate + NADH + H+ (R02235, EC 1.5.1.3). Catalysed by dihydrofolate reductase: PM3016_849.
  Folate => Tetrahydrofolate. Tetrahydrofolate + 2 NAD+ <=> Folate + 2 NADH + 2 H+ (R00937, EC 1.5.1.3). Catalysed by dihydrofolate reductase: PM3016_849.
  Tetrahydrofolate <=> THF-L-glutamate. ATP + Tetrahydrofolate + L-Glutamate <=> ADP + Orthophosphate + THF-L-glutamate (R00942, EC 6.3.2.17). Catalysed by dihydrofolate synthase / folylpolyglutamate synthase: PM3016_6069.
  Folate => Tetrahydrofolate. Tetrahydrofolate + 2 NADP+ <=> Folate + 2 NADPH + 2 H+ (R00940, EC 1.5.1.3). Catalysed by dihydrofolate reductase: PM3016_849.
  Dihydrofolate <=> Folate. Dihydrofolate + NADP+ <=> Folate + NADPH + H+ (R02236, EC 1.5.1.3). Catalysed by dihydrofolate reductase: PM3016_849.
  4a-Hydroxytetrahydrobiopterin => Dihydrobiopterin. 4a-Hydroxytetrahydrobiopterin <=> Dihydrobiopterin + H2O (R04734, EC 4.2.1.96). Catalysed by 4a-hydroxytetrahydrobiopterin dehydratase: PM3016_7206.
  7,8-Dihydrobiopterin => Tetrahydrobiopterin. Tetrahydrobiopterin + NADP+ <=> 7,8-Dihydrobiopterin + NADPH + H+ (R11765, EC 1.5.1.3). Catalysed by dihydrofolate reductase: PM3016_849.
  Molybdoenzyme molybdenum cofactor => Guanylyl molybdenum cofactor. Molybdoenzyme molybdenum cofactor + GTP <=> Guanylyl molybdenum cofactor + Diphosphate (R11581, EC 2.7.7.77). Catalysed by molybdenum cofactor guanylyltransferase: PM3016_1747, PM3016_5345, PM3016_938.
  Molybdoenzyme molybdenum cofactor => Cytidylyl molybdenum cofactor. Molybdoenzyme molybdenum cofactor + CTP <=> Cytidylyl molybdenum cofactor + Diphosphate (R11582, EC 2.7.7.76). Catalysed by molybdenum cofactor cytidylyltransferase: PM3016_3444.
  4-Amino-4-deoxychorismate => 4-Aminobenzoate. 4-Amino-4-deoxychorismate <=> 4-Aminobenzoate + Pyruvate (R05553, EC 4.1.3.38). Catalysed by 4-amino-4-deoxychorismate lyase: PM3016_7111.
  Chorismate => 4-Amino-4-deoxychorismate. Chorismate + 2 L-Glutamine + H2O <=> 4-Amino-4-deoxychorismate + 2 L-Glutamate + Ammonia (R12939, EC 2.6.1.123). Catalysed by 4-amino-4-deoxychorismate synthase (2-amino-4-deoxychorismate-forming) component II: PM3016_7112; 4-amino-4-deoxychorismate synthase (2-amino-4-deoxychorismate-forming) component I: PM3016_7113.
  THF-polyglutamate <=> THF-polyglutamate. ATP + THF-polyglutamate(n) + L-Glutamate <=> ADP + Orthophosphate + THF-polyglutamate(n+1) (R04241, EC 6.3.2.17). Catalysed by dihydrofolate synthase / folylpolyglutamate synthase: PM3016_6069.

Modules complete in this genome
  Tetrahydrofolate biosynthesis, GTP => THF (M00126)
  PreQ1 biosynthesis, GTP => 7-Aminomethyl-7-deazaguanine (M00988)
